Lactobacillus amylophilus DSM 20533 = JCM 1125 (Tjmoutinho/Lactobacillus): One carbon pool by folate
Organism: Amylolactobacillus amylophilus DSM 20533 = JCM 1125
8 reactions and 5 genes.
The model file names no subsystems; reactions are grouped by the subsystem or pathway that their identifiers have in BiGG, VMH, KEGG or MetaCyc, so a group may be only a fragment of its pathway.

- NADP + 5-10-Methylenetetrahydrofolate <=> NADPH + 5-10-Methenyltetrahydrofolate in the cytosol. 5,10-methylenetetrahydrofolate:NADP+ oxidoreductase (EC 1.5.1.5), encoded by 1423721_._4_._peg_._818 and 1423721_._4_._peg_._818.
- H2O + 5-10-Methenyltetrahydrofolate <=> H+ + 10-Formyltetrahydrofolate in the cytosol. 5,10-Methenyltetrahydrofolate 5-hydrolase(decyclizing) (EC 3.5.4.9), encoded by 1423721_._4_._peg_._989 or (1423721_._4_._peg_._818 and 1423721_._4_._peg_._818).
- ATP + Formate + Tetrahydrofolate <=> ADP + Phosphate + 10-Formyltetrahydrofolate in the cytosol. Formate:tetrahydrofolate ligase (ADP-forming) (EC 6.3.4.3), encoded by 1423721_._4_._peg_._989.
- L-Glutamate + 5-Formyltetrahydrofolate <=> H+ + Tetrahydrofolate + N-Formyl-L-glutamate in the cytosol. 5-Formyltetrahydrofolate:L-glutamate N-formiminotransferase (EC 2.1.2.5), encoded by 1423721_._4_._peg_._805.
- NADP + Tetrahydrofolate <=> NADPH + H+ + Dihydrofolate in the cytosol. 5,6,7,8-Tetrahydrofolate:NADP+ oxidoreductase (EC 1.5.1.3), encoded by 1423721_._4_._peg_._608.
- NADP + Dihydrofolate <=> NADPH + H+ + Folate in the cytosol. Dihydrofolate:NADP+ oxidoreductase (EC 1.5.1.3), encoded by 1423721_._4_._peg_._608.
- ATP + 5-Formyltetrahydrofolate => ADP + Phosphate + 5-10-Methenyltetrahydrofolate in the cytosol. 5-Formyltetrahydrofolate cyclo-ligase (ADP-forming) (EC 6.3.3.2), encoded by 1423721_._4_._peg_._1479.
- NADH + H+ + 5-10-Methylenetetrahydrofolate => NAD + 5-Methyltetrahydrofolate in the cytosol. 5-methyltetrahydrofolate:NAD+ oxidoreductase (EC 1.5.1.20), no gene assigned.

Genes: 1423721_._4_._peg_._818, 1423721_._4_._peg_._805, 1423721_._4_._peg_._989, 1423721_._4_._peg_._1479, 1423721_._4_._peg_._608